Pathway: Lysine biosynthesis - Escherichia coli W
KEGG pathway elw00300
Organism: Escherichia coli W (Prokaryotes > Bacteria > Enterobacteria > Escherichia)
Projected from a reference pathway through KEGG orthologs, so not all of it need apply to this organism.
Class: Metabolism > Amino acid metabolism

Lysine biosynthesis, succinyl-DAP pathway, aspartate => lysine (module M00016, complete in this genome):
Step 1: L-Aspartate => 4-Phospho-L-aspartate. ATP + L-Aspartate <=> ADP + 4-Phospho-L-aspartate (R00480, EC 2.7.2.4). Catalysed by aspartate kinase: lysC (ECW_m4386); bifunctional aspartokinase / homoserine dehydrogenase 1: thrA (ECW_m0002); bifunctional aspartokinase / homoserine dehydrogenase 2: metL (ECW_m4297).
Step 2: 4-Phospho-L-aspartate => L-Aspartate 4-semialdehyde. L-Aspartate 4-semialdehyde + Orthophosphate + NADP+ <=> 4-Phospho-L-aspartate + NADPH + H+ (R02291, EC 1.2.1.11). Catalysed by aspartate-semialdehyde dehydrogenase: asd (ECW_m3693).
Step 3: L-Aspartate 4-semialdehyde => (2S,4S)-4-Hydroxy-2,3,4,5-tetrahydrodipicolinate. L-Aspartate 4-semialdehyde + Pyruvate <=> (2S,4S)-4-Hydroxy-2,3,4,5-tetrahydrodipicolinate + H2O (R10147, EC 4.3.3.7). Catalysed by 4-hydroxy-tetrahydrodipicolinate synthase: dapA (ECW_m2701).
Step 4: (2S,4S)-4-Hydroxy-2,3,4,5-tetrahydrodipicolinate => 2,3,4,5-Tetrahydrodipicolinate. 2,3,4,5-Tetrahydrodipicolinate + NAD+ + H2O <=> (2S,4S)-4-Hydroxy-2,3,4,5-tetrahydrodipicolinate + NADH + H+ (R04198, EC 1.17.1.8). Catalysed by 4-hydroxy-tetrahydrodipicolinate reductase: dapB (ECW_m0030). Alternatively: 2,3,4,5-Tetrahydrodipicolinate + NADP+ + H2O <=> (2S,4S)-4-Hydroxy-2,3,4,5-tetrahydrodipicolinate + NADPH + H+ (R04199, EC 1.17.1.8). Catalysed by 4-hydroxy-tetrahydrodipicolinate reductase: dapB.
Step 5: 2,3,4,5-Tetrahydrodipicolinate => N-Succinyl-2-L-amino-6-oxoheptanedioate. Succinyl-CoA + 2,3,4,5-Tetrahydrodipicolinate + H2O <=> CoA + N-Succinyl-2-L-amino-6-oxoheptanedioate (R04365, EC 2.3.1.117). Catalysed by 2,3,4,5-tetrahydropyridine-2,6-dicarboxylate N-succinyltransferase: dapD (ECW_m0161).
Step 6: N-Succinyl-2-L-amino-6-oxoheptanedioate <=> N-Succinyl-LL-2,6-diaminoheptanedioate. N-Succinyl-LL-2,6-diaminoheptanedioate + 2-Oxoglutarate <=> N-Succinyl-2-L-amino-6-oxoheptanedioate + L-Glutamate (R04475, EC 2.6.1.17). Catalysed by acetylornithine/N-succinyldiaminopimelate aminotransferase: argD (ECW_m3615).
Step 7: N-Succinyl-LL-2,6-diaminoheptanedioate => LL-2,6-Diaminoheptanedioate. N-Succinyl-LL-2,6-diaminoheptanedioate + H2O <=> Succinate + LL-2,6-Diaminoheptanedioate (R02734, EC 3.5.1.18). Catalysed by succinyl-diaminopimelate desuccinylase: dapE (ECW_m2691).
Step 8: LL-2,6-Diaminoheptanedioate <=> meso-2,6-Diaminoheptanedioate (R02735, EC 5.1.1.7). Catalysed by diaminopimelate epimerase: dapF (ECW_m4110).
Step 9: meso-2,6-Diaminoheptanedioate => L-Lysine. meso-2,6-Diaminoheptanedioate <=> L-Lysine + CO2 (R00451, EC 4.1.1.20). Catalysed by diaminopimelate decarboxylase: lysA (ECW_m3083).

Further reactions:
* meso-2,6-Diaminoheptanedioate => UDP-N-acetylmuramoyl-L-alanyl-gamma-D-glutamyl-meso-2,6-diaminopimelate. ATP + UDP-N-acetylmuramoyl-L-alanyl-D-glutamate + meso-2,6-Diaminoheptanedioate <=> ADP + Orthophosphate + UDP-N-acetylmuramoyl-L-alanyl-gamma-D-glutamyl-meso-2,6-diaminopimelate (R02788, EC 6.3.2.13). Catalysed by UDP-N-acetylmuramoyl-L-alanyl-D-glutamate--2,6-diaminopimelate ligase: murE (ECW_m0084).
* UDP-N-acetylmuramoyl-L-alanyl-gamma-D-glutamyl-meso-2,6-diaminopimelate => UDP-N-acetylmuramoyl-L-alanyl-D-glutamyl-6-carboxy-L-lysyl-D-alanyl-D-alanine. ATP + UDP-N-acetylmuramoyl-L-alanyl-gamma-D-glutamyl-meso-2,6-diaminopimelate + D-Alanyl-D-alanine <=> ADP + Orthophosphate + UDP-N-acetylmuramoyl-L-alanyl-D-glutamyl-6-carboxy-L-lysyl-D-alanyl-D-alanine (R04617, EC 6.3.2.10). Catalysed by UDP-N-acetylmuramoyl-tripeptide--D-alanyl-D-alanine ligase: murF (ECW_m0085).
* L-Homoserine <=> L-Aspartate 4-semialdehyde. L-Homoserine + NAD+ <=> L-Aspartate 4-semialdehyde + NADH + H+ (R01773, EC 1.1.1.3). Catalysed by bifunctional aspartokinase / homoserine dehydrogenase 1: thrA; bifunctional aspartokinase / homoserine dehydrogenase 2: metL.
* L-Homoserine <=> L-Aspartate 4-semialdehyde. L-Homoserine + NADP+ <=> L-Aspartate 4-semialdehyde + NADPH + H+ (R01775, EC 1.1.1.3). Catalysed by bifunctional aspartokinase / homoserine dehydrogenase 1: thrA; bifunctional aspartokinase / homoserine dehydrogenase 2: metL.

Modules complete in this genome:
* Lysine biosynthesis, succinyl-DAP pathway, aspartate => lysine (M00016)
